Path2Models BMID000000140375: Reactions with no subsystem
Organism: Ehrlichia ruminantium (strain Gardel)
10 reactions and 15 genes.

- AH2 + fumarate(2-) <-> succinate(2-) + an oxidized electron acceptor in the intracellular. succinate:acceptor oxidoreductase (EC 1.3.99.1), encoded by ERGA_CDS_01840 or ERGA_CDS_01850 or ERGA_CDS_07070 or ERGA_CDS_07080.
- C15814 <-> C15815 in the intracellular. R07462 (EC 2.7.7.73), encoded by ERGA_CDS_08890.
- 2-iminoacetate + C15815 + L-tyrosine zwitterion <-> 4-methyl-5-(2-phosphonatooxyethyl)thiazole(2-) in the intracellular. R07465, encoded by ERGA_CDS_07950.
- 4-methyl-5-(2-phosphonatooxyethyl)thiazole(2-) <-> C15815 + 1-deoxy-D-xylulose 5-phosphate(2-) + L-tyrosine zwitterion in the intracellular. R07464, encoded by ERGA_CDS_07950.
- isocitrate(3-) <-> citrate in the intracellular. citrate hydroxymutase (EC 4.2.1.3), encoded by ERGA_CDS_08270.
- citrate <-> acetate + oxaloacetate in the intracellular. citrate oxaloacetate-lyase (forming acetate from the pro-S carboxymethyl group of citrate) (EC 4.1.3.6), encoded by ERGA_CDS_00660.
- CoA + pyruvate + NAD(+) <-> NADH(2-) + CO(2) + acetyl-CoA(4-) in the intracellular. pyruvate:NAD+ 2-oxidoreductase (CoA-acetylating) (EC 1.2.1.-, 1.2.1.51, 1.2.4.1, 1.8.1.4, 2.3.1.12), encoded by ERGA_CDS_00580 or ERGA_CDS_00910 or ERGA_CDS_01340 or ERGA_CDS_05280 or ERGA_CDS_07830.
- CoA + 2-oxoglutarate + NAD(+) <-> NADH(2-) + CO(2) + succinyl-CoA(5-) in the intracellular. 2-Oxoglutarate dehydrogenase complex (EC 1.2.1.52, 1.2.4.2, 1.8.1.4, 2.3.1.61), encoded by ERGA_CDS_01340 or ERGA_CDS_02650 or ERGA_CDS_05280 or ERGA_CDS_08590.
- 2 H(+) + 2-oxoglutarate + Enzyme N6-(lipoyl)lysine <-> CO(2) + [Dihydrolipoyllysine-residue succinyltransferase] S-succinyldihydrolipoyllysine in the intracellular. 2-oxoglutarate:[dihydrolipoyllysine-residue succinyltransferase]-lipoyllysine 2-oxidoreductase (decarboxylating, acceptor-succinylating) (EC 1.2.4.2), encoded by ERGA_CDS_01340 or ERGA_CDS_02650 or ERGA_CDS_05280 or ERGA_CDS_08590.
- glycine + L-tyrosine zwitterion + L-aspartate(1-) + L-lysinium(1+) + L-threonine zwitterion + L-isoleucine zwitterion + L-leucine zwitterion + L-valine zwitterion + L-argininium(1+) + L-asparagine zwitterion + glutamate(1-) + L-glutamine zwitterion + L-proline + L-histidine zwitterion + L-alanine zwitterion + L-serine + L-cysteine zwitterion + L-methionine zwitterion + L-phenylalanine + L-tryptophan zwitterion + AMP + GMP(3-) + CMP + UMP(2-) + dAMP + dGMP(2-) + dCMP(2-) + dTMP + glycogen + ATP -> ADP + phosphate + biomass in the biomass. BIOMASS_REACTION, no gene assigned.

Genes: ERGA_CDS_01840, ERGA_CDS_01850, ERGA_CDS_07070, ERGA_CDS_07080, ERGA_CDS_07950, ERGA_CDS_08890, ERGA_CDS_08270, ERGA_CDS_00580, ERGA_CDS_00910, ERGA_CDS_01340, ERGA_CDS_05280, ERGA_CDS_07830, ERGA_CDS_02650, ERGA_CDS_08590, ERGA_CDS_00660